Microbial metabolism in diverse environments - Rhodopseudomonas palustris CGA009 (part 1 of 3)
KEGG pathway rpa01120
Organism: Rhodopseudomonas palustris CGA009 (Prokaryotes > Bacteria > Alphaproteobacteria > Rhodopseudomonas)
Projected from a reference pathway through KEGG orthologs, so not all of it need apply to this organism.
Class: Pathway map

Reductive pentose phosphate cycle (Calvin cycle) (module M00165, complete in this genome):
(1) CO2 + D-Ribulose 1,5-bisphosphate <=> 3-Phospho-D-glycerate. D-Ribulose 1,5-bisphosphate + CO2 + H2O <=> 2 3-Phospho-D-glycerate (R00024, EC 4.1.1.39). Catalysed by ribulose-bisphosphate carboxylase large chain: TX73_001365, TX73_008010, TX73_024100; ribulose-bisphosphate carboxylase small chain: TX73_008015.
(2) 3-Phospho-D-glycerate <=> 3-Phospho-D-glyceroyl phosphate. ATP + 3-Phospho-D-glycerate <=> ADP + 3-Phospho-D-glyceroyl phosphate (R01512, EC 2.7.2.3). Catalysed by phosphoglycerate kinase: TX73_004860.
(3) 3-Phospho-D-glyceroyl phosphate <=> D-Glyceraldehyde 3-phosphate. D-Glyceraldehyde 3-phosphate + Orthophosphate + NAD+ <=> 3-Phospho-D-glyceroyl phosphate + NADH + H+ (R01061, EC 1.2.1.12). Catalysed by glyceraldehyde 3-phosphate dehydrogenase (phosphorylating): gap (TX73_004865).
(4) D-Glyceraldehyde 3-phosphate <=> Glycerone phosphate (R01015, EC 5.3.1.1). Catalysed by triosephosphate isomerase (TIM): tpiA (TX73_014970).
(5) D-Glyceraldehyde 3-phosphate + Glycerone phosphate <=> D-Fructose 1,6-bisphosphate. D-Fructose 1,6-bisphosphate <=> Glycerone phosphate + D-Glyceraldehyde 3-phosphate (R01068, EC 4.1.2.13). Catalysed by fructose-bisphosphate aldolase, class I: TX73_004845; fructose-bisphosphate aldolase, class II: fba (TX73_024105).
(6) D-Fructose 1,6-bisphosphate <=> D-Fructose 6-phosphate. D-Fructose 1,6-bisphosphate + H2O <=> D-Fructose 6-phosphate + Orthophosphate (R00762, EC 3.1.3.11). Catalysed by fructose-1,6-bisphosphatase I: TX73_024120; fructose-1,6-bisphosphatase II / sedoheptulose-1,7-bisphosphatase: glpX (TX73_012945).
(7) D-Fructose 6-phosphate + D-Glyceraldehyde 3-phosphate <=> D-Erythrose 4-phosphate + D-Xylulose 5-phosphate (R01067, EC 2.2.1.1). Catalysed by transketolase: tkt (TX73_004870), tkt (TX73_024110).
(8) D-Erythrose 4-phosphate + Glycerone phosphate <=> Sedoheptulose 1,7-bisphosphate. Sedoheptulose 1,7-bisphosphate <=> Glycerone phosphate + D-Erythrose 4-phosphate (R01829, EC 4.1.2.13). Catalysed by fructose-bisphosphate aldolase, class I: TX73_004845; fructose-bisphosphate aldolase, class II: fba.
(9) From the product of step 7: D-Erythrose 4-phosphate + D-Fructose 6-phosphate <=> Sedoheptulose 7-phosphate + D-Glyceraldehyde 3-phosphate. Sedoheptulose 7-phosphate + D-Glyceraldehyde 3-phosphate <=> D-Erythrose 4-phosphate + D-Fructose 6-phosphate (R08575, EC 2.2.1.2). Catalysed by transaldolase / glucose-6-phosphate isomerase: TX73_018835.
(10) From the product of step 8: Sedoheptulose 1,7-bisphosphate <=> Sedoheptulose 7-phosphate. Sedoheptulose 1,7-bisphosphate + H2O <=> Sedoheptulose 7-phosphate + Orthophosphate (R01845, EC 3.1.3.11, 3.1.3.37). Catalysed by fructose-1,6-bisphosphatase II / sedoheptulose-1,7-bisphosphatase: glpX.
(11) Sedoheptulose 7-phosphate + D-Glyceraldehyde 3-phosphate <=> D-Ribose 5-phosphate + D-Xylulose 5-phosphate (R01641, EC 2.2.1.1). Catalysed by transketolase: tkt.
(12) D-Ribose 5-phosphate <=> D-Ribulose 5-phosphate (R01056, EC 5.3.1.6). Catalysed by ribose 5-phosphate isomerase A: rpiA (TX73_010210).
(13) From the product of step 11: D-Xylulose 5-phosphate <=> D-Ribulose 5-phosphate. D-Ribulose 5-phosphate <=> D-Xylulose 5-phosphate (R01529, EC 5.1.3.1). Catalysed by ribulose-phosphate 3-epimerase: rpe (TX73_019755).
(14) D-Ribulose 5-phosphate <=> D-Ribulose 1,5-bisphosphate. ATP + D-Ribulose 5-phosphate <=> ADP + D-Ribulose 1,5-bisphosphate (R01523, EC 2.7.1.19). Catalysed by phosphoribulokinase: TX73_024115.

Pentose phosphate pathway (Pentose phosphate cycle) (module M00004, complete in this genome):
(1) beta-D-Glucose 6-phosphate <=> D-Glucono-1,5-lactone 6-phosphate. beta-D-Glucose 6-phosphate + NADP+ <=> D-Glucono-1,5-lactone 6-phosphate + NADPH + H+ (R02736, EC 1.1.1.363, 1.1.1.49). Catalysed by glucose-6-phosphate 1-dehydrogenase: zwf (TX73_018845). Alternatively: beta-D-Glucose 6-phosphate + NAD+ <=> D-Glucono-1,5-lactone 6-phosphate + NADH + H+ (R10907, EC 1.1.1.363). Catalysed by glucose-6-phosphate 1-dehydrogenase: zwf.
(2) D-Glucono-1,5-lactone 6-phosphate <=> 6-Phospho-D-gluconate. D-Glucono-1,5-lactone 6-phosphate + H2O <=> 6-Phospho-D-gluconate (R02035, EC 3.1.1.31). Catalysed by 6-phosphogluconolactonase: pgl (TX73_018850).
(3) 6-Phospho-D-gluconate <=> D-Ribulose 5-phosphate. 6-Phospho-D-gluconate + NADP+ <=> D-Ribulose 5-phosphate + CO2 + NADPH + H+ (R01528, EC 1.1.1.44). Catalysed by 6-phosphogluconate dehydrogenase: gnd (TX73_018840). Alternatively: 6-Phospho-D-gluconate + NAD+ <=> D-Ribulose 5-phosphate + CO2 + NADH + H+ (R10221, EC 1.1.1.343). Catalysed by 6-phosphogluconate dehydrogenase: gnd.
(4) D-Ribulose 5-phosphate <=> D-Xylulose 5-phosphate. Reaction R01529 (rpe), as in step 13 of module M00165.
(5) From the product of step 3: D-Ribulose 5-phosphate <=> D-Ribose 5-phosphate. Reaction R01056 (rpiA), as in step 12 of module M00165.
(6) D-Ribose 5-phosphate + D-Xylulose 5-phosphate <=> Sedoheptulose 7-phosphate + D-Glyceraldehyde 3-phosphate. Reaction R01641 (tkt), as in step 11 of module M00165.
(7) Sedoheptulose 7-phosphate + D-Glyceraldehyde 3-phosphate <=> D-Erythrose 4-phosphate + D-Fructose 6-phosphate. Reaction R08575 (TX73_018835), as in step 9 of module M00165.
(8) D-Erythrose 4-phosphate + D-Xylulose 5-phosphate <=> D-Fructose 6-phosphate + D-Glyceraldehyde 3-phosphate. Reaction R01067 (tkt), as in step 7 of module M00165.
(9) D-Fructose 6-phosphate <=> alpha-D-Glucose 6-phosphate. alpha-D-Glucose 6-phosphate <=> D-Fructose 6-phosphate (R13199, EC 5.3.1.9). Catalysed by transaldolase / glucose-6-phosphate isomerase: TX73_018835.
(10) alpha-D-Glucose 6-phosphate <=> beta-D-Glucose 6-phosphate (R02739, EC 5.3.1.9). Catalysed by transaldolase / glucose-6-phosphate isomerase: TX73_018835.

Benzoate degradation, cyclohexanecarboxylic acid =>pimeloyl-CoA (module M00540, complete in this genome):
(1) Cyclohexane-1-carboxylate <=> Cyclohexane-1-carbonyl-CoA. Cyclohexane-1-carboxylate + CoA + ATP <=> Cyclohexane-1-carbonyl-CoA + AMP + Diphosphate (R05620, EC 6.2.1.-). Catalysed by cyclohexanecarboxylate-CoA ligase: aliA (TX73_003375).
(2) Cyclohexane-1-carbonyl-CoA <=> Cyclohex-1-ene-1-carbonyl-CoA. Cyclohexane-1-carbonyl-CoA + Acceptor <=> Cyclohex-1-ene-1-carbonyl-CoA + Reduced acceptor (R05619, EC 1.3.-.-). Catalysed by cyclohexanecarboxyl-CoA dehydrogenase: aliB (TX73_003380).
(3) Cyclohex-1-ene-1-carbonyl-CoA <=> 2-Hydroxycyclohexane-1-carbonyl-CoA. Cyclohex-1-ene-1-carbonyl-CoA + H2O <=> 2-Hydroxycyclohexane-1-carbonyl-CoA (R05600, EC 4.2.1.-). Catalysed by cyclohex-1-ene-1-carboxyl-CoA hydratase: TX73_003370.
(4) 2-Hydroxycyclohexane-1-carbonyl-CoA <=> 2-Oxocyclohexane-1-carbonyl-CoA. 2-Hydroxycyclohexane-1-carbonyl-CoA + NAD+ <=> 2-Oxocyclohexane-1-carbonyl-CoA + NADH + H+ (R05582, EC 1.1.1.-). Catalysed by 2-hydroxycyclohexanecarboxyl-CoA dehydrogenase: badH (TX73_003390).
(5) 2-Oxocyclohexane-1-carbonyl-CoA <=> Pimeloyl-CoA. 2-Oxocyclohexane-1-carbonyl-CoA + H2O <=> Pimeloyl-CoA (R05592, EC 3.1.2.-). Catalysed by 2-ketocyclohexanecarboxyl-CoA hydrolase: badI (TX73_003385).

Assimilatory sulfate reduction, sulfate => H2S (module M00176, complete in this genome):
(1) Sulfate <=> Adenylyl sulfate. ATP + Sulfate <=> Diphosphate + Adenylyl sulfate (R00529, EC 2.7.7.4). Catalysed by bifunctional enzyme CysN/CysC: cysC (TX73_003890); sulfate adenylyltransferase subunit 2: TX73_003885.
(2) Adenylyl sulfate <=> 3'-Phosphoadenylyl sulfate. ATP + Adenylyl sulfate <=> ADP + 3'-Phosphoadenylyl sulfate (R00509, EC 2.7.1.25). Catalysed by bifunctional enzyme CysN/CysC: cysC.
(3) 3'-Phosphoadenylyl sulfate <=> Sulfite. Thioredoxin + 3'-Phosphoadenylyl sulfate <=> Thioredoxin disulfide + Sulfite + Adenosine 3',5'-bisphosphate (R02021, EC 1.8.4.8). Catalysed by phosphoadenosine phosphosulfate reductase: TX73_003880.
(4) Sulfite <=> Hydrogen sulfide. Hydrogen sulfide + 3 NADP+ + 3 H2O <=> Sulfite + 3 NADPH + 3 H+ (R00858, EC 1.8.1.2). Catalysed by sulfite reductase (NADPH) flavoprotein alpha-component: TX73_019225; sulfite reductase (NADPH) hemoprotein beta-component: TX73_021840.

Phosphate acetyltransferase-acetate kinase pathway, acetyl-CoA => acetate (module M00579, complete in this genome):
(1) Acetyl-CoA <=> Acetyl phosphate. Acetyl-CoA + Orthophosphate <=> CoA + Acetyl phosphate (R00230, EC 2.3.1.8). Catalysed by phosphate acetyltransferase: TX73_023725.
(2) Acetyl phosphate <=> Acetate. ATP + Acetate <=> ADP + Acetyl phosphate (R00315, EC 2.7.2.1). Catalysed by acetate kinase: TX73_023720.

CAM (Crassulacean acid metabolism), dark (module M00168, complete in this genome):
(1) Phosphoenolpyruvate + CO2 <=> Oxaloacetate. Orthophosphate + Oxaloacetate <=> H2O + Phosphoenolpyruvate + CO2 (R00345, EC 4.1.1.31). Catalysed by phosphoenolpyruvate carboxylase: ppc (TX73_009115).
(2) Oxaloacetate <=> (S)-Malate. (S)-Malate + NAD+ <=> Oxaloacetate + NADH + H+ (R00342, EC 1.1.1.37). Catalysed by malate dehydrogenase: mdh (TX73_000995).

CAM (Crassulacean acid metabolism), light (module M00169, complete in this genome):
(1) (S)-Malate <=> Pyruvate + CO2. (S)-Malate + NADP+ <=> Pyruvate + CO2 + NADPH + H+ (R00216, EC 1.1.1.40). Catalysed by malate dehydrogenase (oxaloacetate-decarboxylating)(NADP+): TX73_015740.
(2) Pyruvate <=> Phosphoenolpyruvate. ATP + Pyruvate + Orthophosphate <=> AMP + Phosphoenolpyruvate + Diphosphate (R00206, EC 2.7.9.1). Catalysed by pyruvate, orthophosphate dikinase: ppdK (TX73_005400).

Reductive citrate cycle (Arnon-Buchanan cycle) (module M00173, partly present):
(1) Acetyl-CoA <=> Pyruvate. 2 Reduced ferredoxin + Acetyl-CoA + CO2 + 2 H+ <=> 2 Oxidized ferredoxin + Pyruvate + CoA (R01196, EC 1.2.7.1, 1.2.7.11). Catalysed by 2-oxoglutarate/2-oxoacid ferredoxin oxidoreductase subunit alpha: TX73_006295; 2-oxoglutarate/2-oxoacid ferredoxin oxidoreductase subunit beta: TX73_006300; pyruvate-ferredoxin/flavodoxin oxidoreductase: TX73_024525. Alternatively: Pyruvate + CoA + Oxidized flavodoxin <=> Acetyl-CoA + CO2 + Reduced flavodoxin (R10866, EC 1.2.8.1). Catalysed by pyruvate-ferredoxin/flavodoxin oxidoreductase: TX73_024525.
(2) Pyruvate <=> Phosphoenolpyruvate. Reaction R00206 (ppdK), as in step 2 of module M00169.
(3) Phosphoenolpyruvate <=> Oxaloacetate. Reaction R00345 (ppc), as in step 1 of module M00168.
(4) Oxaloacetate <=> (S)-Malate. Reaction R00342 (mdh), as in step 2 of module M00168.
(5) (S)-Malate <=> Fumarate. (S)-Malate <=> Fumarate + H2O (R01082, EC 4.2.1.2). Catalysed by fumarate hydratase, class I: TX73_020085; fumarate hydratase, class II: fumC (TX73_006820), fumC (TX73_018130).
(6) Fumarate <=> Succinate. Quinone + Succinate <=> Hydroquinone + Fumarate (R02164, EC 1.3.5.1). Catalysed by succinate dehydrogenase flavoprotein subunit: sdhA (TX73_001125); succinate dehydrogenase iron-sulfur subunit: TX73_001120; succinate dehydrogenase cytochrome b subunit: sdhC (TX73_001135); succinate dehydrogenase membrane anchor subunit: sdhD (TX73_001130).
(7) Succinate <=> Succinyl-CoA. ATP + Succinate + CoA <=> ADP + Orthophosphate + Succinyl-CoA (R00405, EC 6.2.1.5). Catalysed by succinyl-CoA synthetase alpha subunit: sucD (TX73_000985); succinyl-CoA synthetase beta subunit: sucC (TX73_000990).
(8) Succinyl-CoA <=> 2-Oxoglutarate. 2 Reduced ferredoxin + Succinyl-CoA + CO2 + 2 H+ <=> 2 Oxidized ferredoxin + 2-Oxoglutarate + CoA (R01197, EC 1.2.7.11, 1.2.7.3). Catalysed by 2-oxoglutarate/2-oxoacid ferredoxin oxidoreductase subunit alpha: TX73_006295; 2-oxoglutarate/2-oxoacid ferredoxin oxidoreductase subunit beta: TX73_006300; 2-oxoglutarate ferredoxin oxidoreductase subunit gamma: TX73_006305.
(9) 2-Oxoglutarate <=> Isocitrate. Isocitrate + NADP+ <=> 2-Oxoglutarate + CO2 + NADPH + H+ (R00267, EC 1.1.1.42). Catalysed by isocitrate dehydrogenase: TX73_019855.
(10) Isocitrate <=> cis-Aconitate. Isocitrate <=> cis-Aconitate + H2O (R01900, EC 4.2.1.3). Catalysed by aconitate hydratase: acnA (TX73_001045).
(11) cis-Aconitate <=> Citrate. Citrate <=> cis-Aconitate + H2O (R01325, EC 4.2.1.3). Catalysed by aconitate hydratase: acnA.
(12) Citrate <=> (3S)-Citryl-CoA. Reaction R01322. No gene is listed for this step.
(13) (3S)-Citryl-CoA <=> Oxaloacetate + Acetyl-CoA. Reaction R00354. No gene is listed for this step.

Phenylacetate degradation, phenylaxetate => acetyl-CoA/succinyl-CoA (module M00878, partly present):
(1) Phenylacetic acid <=> Phenylacetyl-CoA. ATP + Phenylacetic acid + CoA <=> AMP + Diphosphate + Phenylacetyl-CoA (R02539, EC 6.2.1.30). Catalysed by phenylacetate-CoA ligase: TX73_006310, TX73_007335, paaF (TX73_008865).
(2) Phenylacetyl-CoA <=> 2-(1,2-Epoxy-1,2-dihydrophenyl)acetyl-CoA. Phenylacetyl-CoA + Oxygen + NADPH + H+ <=> 2-(1,2-Epoxy-1,2-dihydrophenyl)acetyl-CoA + H2O + NADP+ (R09838, EC 1.14.13.149). Catalysed by ring-1,2-phenylacetyl-CoA epoxidase subunit PaaA: paaA (TX73_019510); ring-1,2-phenylacetyl-CoA epoxidase subunit PaaB: paaB (TX73_019505); ring-1,2-phenylacetyl-CoA epoxidase subunit PaaC: paaC (TX73_019500); ring-1,2-phenylacetyl-CoA epoxidase subunit PaaD: paaJ (TX73_019495); ring-1,2-phenylacetyl-CoA epoxidase subunit PaaE: paaK (TX73_019490).
(3) 2-(1,2-Epoxy-1,2-dihydrophenyl)acetyl-CoA <=> 2-Oxepin-2(3H)-ylideneacetyl-CoA (R09837, EC 5.3.3.18). Catalysed by 2-(1,2-epoxy-1,2-dihydrophenyl)acetyl-CoA isomerase: TX73_002510, TX73_009040.
(4) 2-Oxepin-2(3H)-ylideneacetyl-CoA <=> 3-Oxo-5,6-dehydrosuberyl-CoA semialdehyde. 2-Oxepin-2(3H)-ylideneacetyl-CoA + H2O <=> 3-Oxo-5,6-dehydrosuberyl-CoA semialdehyde (R09836, EC 3.3.2.12). Catalysed by oxepin-CoA hydrolase / 3-oxo-5,6-dehydrosuberyl-CoA semialdehyde dehydrogenase: paaZ (TX73_008875).
(5) 3-Oxo-5,6-dehydrosuberyl-CoA semialdehyde <=> 3-Oxo-5,6-dehydrosuberyl-CoA. 3-Oxo-5,6-dehydrosuberyl-CoA semialdehyde + NADP+ + H2O <=> 3-Oxo-5,6-dehydrosuberyl-CoA + NADPH + H+ (R09820, EC 1.2.1.91). Catalysed by oxepin-CoA hydrolase / 3-oxo-5,6-dehydrosuberyl-CoA semialdehyde dehydrogenase: paaZ.
(6) 3-Oxo-5,6-dehydrosuberyl-CoA <=> 5-Carboxy-2-pentenoyl-CoA. 3-Oxo-5,6-dehydrosuberyl-CoA + CoA <=> 5-Carboxy-2-pentenoyl-CoA + Acetyl-CoA (R09839, EC 2.3.1.223). Catalysed by 2-(1,2-epoxy-1,2-dihydrophenyl)acetyl-CoA isomerase: TX73_002510, TX73_009040.
(7) 5-Carboxy-2-pentenoyl-CoA <=> (3S)-3-Hydroxyadipyl-CoA. 5-Carboxy-2-pentenoyl-CoA + H2O <=> (3S)-3-Hydroxyadipyl-CoA (R06942, EC 4.2.1.17). Catalysed by enoyl-CoA hydratase: TX73_009315; 3-hydroxyacyl-CoA dehydrogenase / enoyl-CoA hydratase / 3-hydroxybutyryl-CoA epimerase: TX73_004220.
(8) (3S)-3-Hydroxyadipyl-CoA <=> 3-Oxoadipyl-CoA. (3S)-3-Hydroxyadipyl-CoA + NAD+ <=> 3-Oxoadipyl-CoA + NADH + H+ (R06941, EC 1.1.1.157, 1.1.1.35). Catalysed by 3-hydroxybutyryl-CoA dehydrogenase: TX73_024670; 3-hydroxyacyl-CoA dehydrogenase / enoyl-CoA hydratase / 3-hydroxybutyryl-CoA epimerase: TX73_004220.
(9) 3-Oxoadipyl-CoA <=> Succinyl-CoA. Succinyl-CoA + Acetyl-CoA <=> CoA + 3-Oxoadipyl-CoA (R00829, EC 2.3.1.16, 2.3.1.174). Catalysed by acetyl-CoA acyltransferase: TX73_008765, TX73_019245; 3-oxoadipyl-CoA thiolase: pcaF (TX73_002660).

Formaldehyde assimilation, serine pathway (module M00346, partly present):
(1) Glycine <=> L-Serine. 5,10-Methylenetetrahydrofolate + Glycine + H2O <=> Tetrahydrofolate + L-Serine (R00945, EC 2.1.2.1). Catalysed by glycine hydroxymethyltransferase: TX73_014115, TX73_014480.
(2) L-Serine <=> Hydroxypyruvate. L-Serine + Glyoxylate <=> Hydroxypyruvate + Glycine (R00588, EC 2.6.1.45). Catalysed by alanine-glyoxylate transaminase / serine-glyoxylate transaminase / serine-pyruvate transaminase: TX73_004070.
(3) Hydroxypyruvate <=> D-Glycerate. D-Glycerate + NAD+ <=> Hydroxypyruvate + NADH + H+ (R01388, EC 1.1.1.26). Catalysed by glyoxylate reductase: TX73_002195.
(4) D-Glycerate <=> 2-Phospho-D-glycerate. D-Glycerate + ATP <=> 2-Phospho-D-glycerate + ADP (R08572, EC 2.7.1.165). Catalysed by glycerate 2-kinase: TX73_009245.
(5) 2-Phospho-D-glycerate <=> Phosphoenolpyruvate. 2-Phospho-D-glycerate <=> Phosphoenolpyruvate + H2O (R00658, EC 4.2.1.11). Catalysed by enolase 1/2/3: eno (TX73_014890).
(6) Phosphoenolpyruvate <=> Oxaloacetate. Reaction R00345 (ppc), as in step 1 of module M00168.
(7) Oxaloacetate <=> (S)-Malate. Reaction R00342 (mdh), as in step 2 of module M00168.
(8) (S)-Malate <=> L-Malyl-CoA. Reaction R01256. No gene is listed for this step.
(9) L-Malyl-CoA <=> Glyoxylate. Reaction R00473. No gene is listed for this step.
(10) Glyoxylate <=> Glycine. Reaction R00588 (TX73_004070), as in step 2 of module M00346.

Methylcitrate cycle (module M00982, partly present):
(1) Oxaloacetate + Propanoyl-CoA <=> 2-Methylcitrate. Reaction R00931. No gene is listed for this step.
(2) 2-Methylcitrate <=> 2-Methyl-trans-aconitate. Reaction R11263. No gene is listed for this step.
(3) 2-Methyl-trans-aconitate <=> (Z)-But-2-ene-1,2,3-tricarboxylate. Reaction R11264. No gene is listed for this step.
(4) (Z)-But-2-ene-1,2,3-tricarboxylate <=> (2S,3R)-3-Hydroxybutane-1,2,3-tricarboxylate. (2S,3R)-3-Hydroxybutane-1,2,3-tricarboxylate <=> (Z)-But-2-ene-1,2,3-tricarboxylate + H2O (R04425, EC 4.2.1.99). Catalysed by aconitate hydratase A / 2-methylisocitrate dehydratase: acnA.
(5) (2S,3R)-3-Hydroxybutane-1,2,3-tricarboxylate <=> Succinate. (2S,3R)-3-Hydroxybutane-1,2,3-tricarboxylate <=> Pyruvate + Succinate (R00409, EC 4.1.3.30). Catalysed by isocitrate/methylisocitrate lyase: TX73_022775; methylisocitrate lyase: prpB (TX73_012370).
(6) Succinate <=> Fumarate. Reaction R02164 (sdhA, TX73_001120, sdhC, sdhD), as in step 6 of module M00173.
(7) Fumarate <=> (S)-Malate. Reaction R01082 (TX73_020085, fumC), as in step 5 of module M00173.
(8) (S)-Malate <=> Oxaloacetate. Reaction R00342 (mdh), as in step 2 of module M00168. Alternatively: (S)-Malate + Quinone <=> Oxaloacetate + Hydroquinone (R00361, EC 1.1.5.4). Catalysed by malate dehydrogenase (quinone): mqo (TX73_006835).

Denitrification, nitrate => nitrogen (module M00529, partly present):
(1) Nitrate <=> Nitrite. Reaction R00798. No gene is listed for this step.
(2) Nitrite <=> Nitric oxide. Nitric oxide + H2O + Ferricytochrome c <=> Nitrite + Ferrocytochrome c + H+ (R00783, EC 1.7.2.1). Catalysed by nitrite reductase (NO-forming): nirK (TX73_017090), nirK (TX73_021485). Alternatively: Nitric oxide + H2O + Oxidized azurin <=> Nitrite + Reduced azurin + H+ (R00785, EC 1.7.2.1). Catalysed by nitrite reductase (NO-forming): nirK.
(3) Nitric oxide <=> Nitrous oxide. 2 Nitric oxide + 2 Ferrocytochrome c + 2 H+ <=> Nitrous oxide + 2 Ferricytochrome c + H2O (R00294, EC 1.7.2.5). Catalysed by nitric oxide reductase subunit C: TX73_007475; nitric oxide reductase subunit B: TX73_007480.
(4) Nitrous oxide <=> Nitrogen. Nitrogen + 2 Ferricytochrome c + H2O <=> Nitrous oxide + 2 Ferrocytochrome c + 2 H+ (R02804, EC 1.7.2.4). Catalysed by nitrous-oxide reductase: nosZ (TX73_010625).

Homoprotocatechuate degradation, homoprotocatechuate => 2-oxohept-3-enedioate (module M00533, partly present):
(1) 3,4-Dihydroxyphenylacetate <=> 2-Hydroxy-5-carboxymethylmuconate semialdehyde. 3,4-Dihydroxyphenylacetate + Oxygen <=> 2-Hydroxy-5-carboxymethylmuconate semialdehyde (R03303, EC 1.13.11.15). Catalysed by 3,4-dihydroxyphenylacetate 2,3-dioxygenase: hpaD (TX73_008550).
(2) 2-Hydroxy-5-carboxymethylmuconate semialdehyde <=> 5-Carboxymethyl-2-hydroxymuconate. 2-Hydroxy-5-carboxymethylmuconate semialdehyde + NAD+ + H2O <=> 5-Carboxymethyl-2-hydroxymuconate + NADH + H+ (R04418, EC 1.1.1.312, 1.2.1.60). Catalysed by 5-carboxymethyl-2-hydroxymuconic-semialdehyde dehydrogenase: hpaE (TX73_019470); 2-hydroxy-4-carboxymuconate semialdehyde hemiacetal dehydrogenase: TX73_024435.
(3) 5-Carboxymethyl-2-hydroxymuconate <=> 5-Carboxy-2-oxohept-3-enedioate (R04379, EC 5.3.3.10). Catalysed by 5-carboxymethyl-2-hydroxymuconate isomerase: TX73_015475, TX73_019465.
(4) 5-Carboxy-2-oxohept-3-enedioate <=> 2-Hydroxyhepta-2,4-dienedioate. Reaction R04380. No gene is listed for this step.
(5) 2-Hydroxyhepta-2,4-dienedioate <=> 2-Oxohept-3-enedioate. Reaction R04134. No gene is listed for this step.

Dimethylsulfoniopropionate (DMSP) degradation, demethylation pathway, DMSP => methanethiol (module M00990, partly present):
(1) S,S-Dimethyl-beta-propiothetin <=> 3-(Methylthio)propanoate. Reaction R10333. No gene is listed for this step.
(2) 3-(Methylthio)propanoate <=> 3-(Methylthio)propanoyl-CoA. ATP + 3-(Methylthio)propanoate + CoA <=> AMP + Diphosphate + 3-(Methylthio)propanoyl-CoA (R10820, EC 6.2.1.44). Catalysed by 3-(methylthio)propionyl---CoA ligase: TX73_014400, TX73_023060.
(3) 3-(Methylthio)propanoyl-CoA <=> 3-(Methylthio)acryloyl-CoA. 3-(Methylthio)propanoyl-CoA + Acceptor <=> 3-(Methylthio)acryloyl-CoA + Reduced acceptor (R11130, EC 1.3.99.41). Catalysed by 3-(methylsulfanyl)propanoyl-CoA dehydrogenase: TX73_004210, TX73_004935.
(4) 3-(Methylthio)acryloyl-CoA <=> Methanethiol + Acetaldehyde. 3-(Methylthio)acryloyl-CoA + 2 H2O <=> Acetaldehyde + Methanethiol + CoA + CO2 (R10936, EC 4.2.1.155). Catalysed by (methylthio)acryloyl-CoA hydratase: TX73_009185.

Further reactions:
Acetyl-CoA <=> Malonyl-CoA. ATP + Acetyl-CoA + HCO3- <=> ADP + Orthophosphate + Malonyl-CoA (R00742, EC 6.4.1.2). Catalysed by acetyl-CoA carboxylase, biotin carboxylase subunit: accC (TX73_012595); acetyl-CoA carboxylase carboxyl transferase subunit alpha: TX73_002635; acetyl-CoA carboxylase carboxyl transferase subunit beta: accD (TX73_000370); acetyl-CoA carboxylase biotin carboxyl carrier protein: accB (TX73_012600).
3-Hydroxypropionyl-CoA <=> Propenoyl-CoA. 3-Hydroxypropionyl-CoA <=> Propenoyl-CoA + H2O (R03045, EC 4.2.1.17). Catalysed by enoyl-CoA hydratase: TX73_009315; 3-hydroxyacyl-CoA dehydrogenase / enoyl-CoA hydratase / 3-hydroxybutyryl-CoA epimerase: TX73_004220.
Propenoyl-CoA <=> Propanoyl-CoA. Propanoyl-CoA + NADP+ <=> Propenoyl-CoA + NADPH + H+ (R00919, EC 1.3.1.-). Catalysed by acrylyl-CoA reductase (NADPH): TX73_005430, TX73_024185.
Propanoyl-CoA <=> (S)-Methylmalonyl-CoA. ATP + Propanoyl-CoA + HCO3- <=> ADP + Orthophosphate + (S)-Methylmalonyl-CoA (R01859, EC 6.4.1.3). Catalysed by propionyl-CoA carboxylase alpha subunit: TX73_016420; propionyl-CoA carboxylase beta subunit: TX73_016565.
(S)-Methylmalonyl-CoA <=> (R)-Methylmalonyl-CoA. (R)-Methylmalonyl-CoA <=> (S)-Methylmalonyl-CoA (R02765, EC 5.1.99.1). Catalysed by methylmalonyl-CoA/ethylmalonyl-CoA epimerase: mce (TX73_015205).
(R)-Methylmalonyl-CoA <=> Succinyl-CoA (R00833, EC 5.4.99.2). Catalysed by methylmalonyl-CoA mutase: scpA (TX73_009435), TX73_009445.
3-Methylfumaryl-CoA <=> (3S)-Citramalyl-CoA. 3-Methylfumaryl-CoA + H2O <=> (3S)-Citramalyl-CoA (R09282, EC 4.2.1.153). Catalysed by 3-methylfumaryl-CoA hydratase: TX73_008270.
Crotonoyl-CoA <=> (S)-3-Hydroxybutanoyl-CoA. (S)-3-Hydroxybutanoyl-CoA <=> Crotonoyl-CoA + H2O (R03026, EC 4.2.1.17). Catalysed by enoyl-CoA hydratase: TX73_009315; 3-hydroxyacyl-CoA dehydrogenase / enoyl-CoA hydratase / 3-hydroxybutyryl-CoA epimerase: TX73_004220.
(S)-3-Hydroxybutanoyl-CoA <=> Acetoacetyl-CoA. (S)-3-Hydroxybutanoyl-CoA + NAD+ <=> Acetoacetyl-CoA + NADH + H+ (R01975, EC 1.1.1.35). Catalysed by 3-hydroxyacyl-CoA dehydrogenase / enoyl-CoA hydratase / 3-hydroxybutyryl-CoA epimerase: TX73_004220; 3-hydroxyacyl-CoA dehydrogenase: TX73_019255.
Acetoacetyl-CoA <=> Acetyl-CoA. 2 Acetyl-CoA <=> CoA + Acetoacetyl-CoA (R00238, EC 2.3.1.16, 2.3.1.9). Catalysed by acetyl-CoA C-acetyltransferase: TX73_002750, TX73_004215, TX73_008765, TX73_009030, TX73_011915, TX73_016520, TX73_017940, TX73_019245, TX73_022530.
2-Hydroxymuconate <=> gamma-Oxalocrotonate (R03966, EC 5.3.2.6). Catalysed by 4-oxalocrotonate tautomerase: TX73_006040, TX73_016400, TX73_021515.
2-Hydroxy-5-methyl-cis,cis-muconate <=> 2-Oxo-5-methyl-cis-muconate (R05389, EC 5.3.2.6). Catalysed by 4-oxalocrotonate tautomerase: TX73_006040, TX73_016400, TX73_021515.
Acetoacetyl-CoA <=> (R)-3-Hydroxybutanoyl-CoA. (R)-3-Hydroxybutanoyl-CoA + NADP+ <=> Acetoacetyl-CoA + NADPH + H+ (R01977, EC 1.1.1.36). Catalysed by acetoacetyl-CoA reductase: TX73_002755.
(2S)-Ethylmalonyl-CoA <=> (2R)-Ethylmalonyl-CoA (R09979, EC 5.1.99.1). Catalysed by methylmalonyl-CoA/ethylmalonyl-CoA epimerase: mce.
Oxaloacetate + Acetyl-CoA <=> Citrate. Citrate + CoA <=> Acetyl-CoA + H2O + Oxaloacetate (R00351, EC 2.3.3.1). Catalysed by citrate synthase: gltA (TX73_015065).
Isocitrate <=> Oxalosuccinate. Isocitrate + NADP+ <=> Oxalosuccinate + NADPH + H+ (R01899, EC 1.1.1.42). Catalysed by isocitrate dehydrogenase: TX73_019855.
Oxalosuccinate <=> 2-Oxoglutarate. Oxalosuccinate <=> 2-Oxoglutarate + CO2 (R00268, EC 1.1.1.42). Catalysed by isocitrate dehydrogenase: TX73_019855.
2-Oxoglutarate <=> L-Glutamate. L-Glutamate + NADP+ + H2O <=> 2-Oxoglutarate + Ammonia + NADPH + H+ (R00248, EC 1.4.1.13). Catalysed by glutamate synthase (NADPH) large chain: gltB (TX73_004590); glutamate synthase (NADPH) small chain: TX73_004595, TX73_024530.
